One subsystem of Aliivibrio_sp_A26_bc70_testmultiplegenomes (TheMEMOLab/SalmonMicrobialGenomeAtlas_SMGA), a genome-scale metabolic model of an organism or community that the file does not name: 31 reactions and 33 genes.

- Ethanol + NAD+ <-> Acetaldehyde + H+ + NADH in the cytosol. alcohol dehydrogenase (ethanol) (EC 1.1.1.1, 1.1.1.71), encoded by Aliivibrio_sp._A26_bc70__testmultiplegenomes.RAST.CDS.4199 or Aliivibrio_sp._A26_bc70__testmultiplegenomes.RAST.CDS.4202 or Aliivibrio_sp._A26_bc70__testmultiplegenomes.RAST.CDS.1936 or Aliivibrio_sp._A26_bc70__testmultiplegenomes.RAST.CDS.1749 or Aliivibrio_sp._A26_bc70__testmultiplegenomes.RAST.CDS.1662.
- Acetaldehyde + H2O + NAD+ -> Acetate + 2 H+ + NADH in the cytosol. Aldehyde Dehydrogenase (Acetaldehyde, NAD) (EC 1.2.1.3, 1.2.1.5), encoded by Aliivibrio_sp._A26_bc70__testmultiplegenomes.RAST.CDS.1016 or Aliivibrio_sp._A26_bc70__testmultiplegenomes.RAST.CDS.1752.
- Acetate + ATP + CoA -> Acetyl-CoA + AMP + Diphosphate in the cytosol. Acetyl Coenzyme A Synthetase (EC 6.2.1.1), encoded by Aliivibrio_sp._A26_bc70__testmultiplegenomes.RAST.CDS.308.
- S-Acetyldihydrolipoamide + CoA <-> Acetyl-CoA + dihydrolipoamide in the cytosol. pyruvate dehydrogenase (dihydrolipoamide) reversible (EC 2.3.1.12, 2.3.1.168), encoded by Aliivibrio_sp._A26_bc70__testmultiplegenomes.RAST.CDS.2480.
- dihydrolipoamide + NAD+ -> H+ + lipoamide + NADH in the cytosol. pyruvate dehydrogenase (dihydrolipoamide dehydrogenase), encoded by Aliivibrio_sp._A26_bc70__testmultiplegenomes.RAST.CDS.387 or Aliivibrio_sp._A26_bc70__testmultiplegenomes.RAST.CDS.2479.
- Acetaldehyde + H2O + NADP+ -> Acetate + 2 H+ + NADPH in the cytosol. Aldehyde Dehydrogenase (Acetaldehyde, NADP) (EC 1.2.1.-, 1.2.1.4, 1.2.1.5), encoded by Aliivibrio_sp._A26_bc70__testmultiplegenomes.RAST.CDS.2079 or Aliivibrio_sp._A26_bc70__testmultiplegenomes.RAST.CDS.2188.
- D-Glyceraldehyde + H2O + NAD+ -> D-glycerate + 2 H+ + NADH in the cytosol. aldehyde dehydrogenase D glyceraldehyde NAD, encoded by Aliivibrio_sp._A26_bc70__testmultiplegenomes.RAST.CDS.1016 or Aliivibrio_sp._A26_bc70__testmultiplegenomes.RAST.CDS.1752.
- D-Glycerate 2-phosphate <-> H2O + Phosphoenolpyruvate in the cytosol. Enolase (EC 4.2.1.11), encoded by Aliivibrio_sp._A26_bc70__testmultiplegenomes.RAST.CDS.638.
- ADP + H+ + Phosphoenolpyruvate -> ATP + Pyruvate in the cytosol. Pyruvate Kinase (EC 2.7.1.40), encoded by Aliivibrio_sp._A26_bc70__testmultiplegenomes.RAST.CDS.434 or Aliivibrio_sp._A26_bc70__testmultiplegenomes.RAST.CDS.3569.
- ATP + H2O + Pyruvate -> AMP + 2 H+ + Phosphoenolpyruvate + phosphate in the cytosol. phosphoenolpyruvate synthase (EC 2.7.9.2), encoded by Aliivibrio_sp._A26_bc70__testmultiplegenomes.RAST.CDS.1609.
- GDP + H+ + Phosphoenolpyruvate -> GTP + Pyruvate in the cytosol. GTP:Pyruvate O2-Phosphotransferase, encoded by Aliivibrio_sp._A26_bc70__testmultiplegenomes.RAST.CDS.434 or Aliivibrio_sp._A26_bc70__testmultiplegenomes.RAST.CDS.3569.
- CDP + H+ + Phosphoenolpyruvate -> CTP + Pyruvate in the cytosol. CTP:Pyruvate O2-Phosphotransferase, encoded by Aliivibrio_sp._A26_bc70__testmultiplegenomes.RAST.CDS.3569 or Aliivibrio_sp._A26_bc70__testmultiplegenomes.RAST.CDS.434.
- H+ + Phosphoenolpyruvate + UDP -> Pyruvate + UTP in the cytosol. UTP:Pyruvate O2-Phosphotransferase, encoded by Aliivibrio_sp._A26_bc70__testmultiplegenomes.RAST.CDS.3569 or Aliivibrio_sp._A26_bc70__testmultiplegenomes.RAST.CDS.434.
- dADP + H+ + Phosphoenolpyruvate -> dATP + Pyruvate in the cytosol. DATP:Pyruvate O2-Phosphotransferase (EC 2.7.1.40), encoded by Aliivibrio_sp._A26_bc70__testmultiplegenomes.RAST.CDS.3569 or Aliivibrio_sp._A26_bc70__testmultiplegenomes.RAST.CDS.434.
- dGDP + H+ + Phosphoenolpyruvate -> dGTP + Pyruvate in the cytosol. DATP:Pyruvate O2-Phosphotransferase, encoded by Aliivibrio_sp._A26_bc70__testmultiplegenomes.RAST.CDS.3569 or Aliivibrio_sp._A26_bc70__testmultiplegenomes.RAST.CDS.434.
- ATP + D-Fructose 1-phosphate -> ADP + D-Fructose 1,6-bisphosphate + H+ in the cytosol. fructose-1-phosphate kinase (EC 2.7.1.56), encoded by Aliivibrio_sp._A26_bc70__testmultiplegenomes.RAST.CDS.3985.
- D-Fructose 1,6-bisphosphate <-> Dihydroxyacetone phosphate + Glyceraldehyde 3-phosphate in the cytosol. Fructose-Bisphosphate Aldolase (EC 4.1.2.13), encoded by Aliivibrio_sp._A26_bc70__testmultiplegenomes.RAST.CDS.572.
- Dihydroxyacetone phosphate <-> Glyceraldehyde 3-phosphate in the cytosol. Triose-Phosphate Isomerase (EC 5.3.1.1), encoded by Aliivibrio_sp._A26_bc70__testmultiplegenomes.RAST.CDS.2686.
- Glyceraldehyde 3-phosphate + NAD+ + phosphate <-> 3-Phospho-D-glyceroyl phosphate + H+ + NADH in the cytosol. Glyceraldehyde-3-Phosphate Dehydrogenase (EC 1.2.1.12, 1.2.1.59), encoded by Aliivibrio_sp._A26_bc70__testmultiplegenomes.RAST.CDS.1943 or Aliivibrio_sp._A26_bc70__testmultiplegenomes.RAST.CDS.322.
- 3-Phospho-D-glyceroyl phosphate + H2O -> 3-Phospho-D-glycerate + H+ + phosphate in the cytosol. Acylphosphatase (EC 3.6.1.7), encoded by Aliivibrio_sp._A26_bc70__testmultiplegenomes.RAST.CDS.1275.
- 3-Phospho-D-glycerate + ATP <-> 3-Phospho-D-glyceroyl phosphate + ADP in the cytosol. Phosphoglycerate Kinase (EC 2.7.2.3), encoded by Aliivibrio_sp._A26_bc70__testmultiplegenomes.RAST.CDS.571.
- D-Glycerate 2-phosphate <-> 3-Phospho-D-glycerate in the cytosol. Phosphoglycerate Mutase (EC 5.4.2.1, 5.4.2.11, 5.4.2.12), encoded by Aliivibrio_sp._A26_bc70__testmultiplegenomes.RAST.CDS.2691.
- D-Fructose 1,6-bisphosphate + H2O -> D-Fructose 6-phosphate + phosphate in the cytosol. Fructose-Bisphosphatase (EC 3.1.3.11), encoded by Aliivibrio_sp._A26_bc70__testmultiplegenomes.RAST.CDS.2630 or Aliivibrio_sp._A26_bc70__testmultiplegenomes.RAST.CDS.2683.
- beta-D-glucose 6-phosphate <-> D-Fructose 6-phosphate in the cytosol. beta-D-Glucose 6-phosphate ketol-isomerase (EC 5.3.1.9), encoded by Aliivibrio_sp._A26_bc70__testmultiplegenomes.RAST.CDS.2591.
- ATP + D-Fructose 6-phosphate -> ADP + D-Fructose 1,6-bisphosphate + H+ in the cytosol. Phosphofructokinase (EC 2.7.1.11), encoded by Aliivibrio_sp._A26_bc70__testmultiplegenomes.RAST.CDS.346.
- D-Glucose 6-phosphate <-> D-Fructose 6-phosphate in the cytosol. Glucose-6-Phosphate Isomerase (EC 5.3.1.9), encoded by Aliivibrio_sp._A26_bc70__testmultiplegenomes.RAST.CDS.2591.
- beta D-glucose <-> D-glucose in the cytosol. aldose 1-epimerase (glucose), reversible, encoded by Aliivibrio_sp._A26_bc70__testmultiplegenomes.RAST.CDS.3151.
- ATP + D-Glucose 1-phosphate + H+ -> ADP alpha-D-glucoside(2-) + Diphosphate in the cytosol. glucose-1-phosphate adenylyltransferase (EC 2.7.7.27), encoded by Aliivibrio_sp._A26_bc70__testmultiplegenomes.RAST.CDS.3833.
- ATP + D-Tagatose 6-phosphate -> ADP + H+ + D-Tagatose 1,6-biphosphate in the cytosol. Phosphofructokinase (EC 2.7.1.11, 2.7.1.144, 2.7.1.56), encoded by Aliivibrio_sp._A26_bc70__testmultiplegenomes.RAST.CDS.346.
- D-Glucose 1-phosphate <-> D-Glucose 6-phosphate in the cytosol. Phosphoglucomutase (EC 5.4.2.2, 5.4.2.5, 5.4.2.8), encoded by Aliivibrio_sp._A26_bc70__testmultiplegenomes.RAST.CDS.2048.
- beta D-Glucose 1-phosphate <-> beta-D-glucose 6-phosphate in the cytosol. phosphoglucomutase, encoded by Aliivibrio_sp._A26_bc70__testmultiplegenomes.RAST.CDS.3784.

Subsystem: Glycolysis/gluconeogenesis